Rectum.out.p_ctg.gfa.seq.fa.len.linear.fa.bin.1402 (ParkinsonLab/ChickenGIT_modeling): 4-chlorocatechol degradation
Organism: an organism or community that the file does not name
3 reactions and 1 gene.

reaction | equation | compartment | EC | gene rule | PMID
rxn02141_c0: 3-oxoadipate:NAD+ oxidoreductase | H+ + NADH + Maleylacetate → NAD + 3-Oxoadipate | cytosol | 1.3.1.32 | Rectum_out_p_ctg_gfa_seq_fa_len_linear_f_113612_115018 | -
rxn02142_c0: 3-oxoadipate:NADP+ oxidoreductase | H+ + NADPH + Maleylacetate → NADP + 3-Oxoadipate | cytosol | 1.3.1.32 | Rectum_out_p_ctg_gfa_seq_fa_len_linear_f_113612_115018 | -
rxn16086_c0: maleylacetate reductase | H+ + NADH + 5-Methylmaleylacetate → NAD + 2-Methyl-3-oxoadipate | cytosol | 1.3.1.32 | Rectum_out_p_ctg_gfa_seq_fa_len_linear_f_113612_115018 | -